Vitamin A metabolism in Staphylococcus epidermidis NIHLM031
Subsystem of AGORA2 Staphylococcus epidermidis NIHLM031, a genome-scale metabolic model of Staphylococcus epidermidis NIHLM031, version 2.01. It holds 4 reactions and 7 genes.

- NAD+ + All-trans-Retinol ⇌ H+ + NADH + All-trans-Retinal in the cytosol. Retinol Dehydrogenase (All-Trans) (EC 1.1.1.1, 1.1.1.105), encoded by WP_002500882.1 or HMPREF9980_RS02890 or WP_002501537.1 or WP_001829310.1.
- All-trans-Retinol ⇌ 11-cis-retinol in the cytosol. Retinol Isomerase (11-Cis) (EC 5.2.1.7), encoded by WP_002501108.1.
- Palmitoyl-CoA (n-C16:0CoA) + 11-cis-retinol ⇌ 11-Cis-Retinyl-Palmitate + CoA in the cytosol. Long-Chain-Alcohol O-Fatty-Acyltransferase (EC 2.3.1.75, 2.3.1.76, 2.3.1.135), encoded by HMPREF9980_RS02810 or WP_002486803.1.
- Acyl coenzyme A + All-trans-Retinol ⇌ Retinyl Ester + CoA + H+ in the cytosol. Acyl-CoA:retinol O-acyltransferase, encoded by WP_002486803.1 or HMPREF9980_RS02810.

Genes: HMPREF9980_RS02810, WP_002486803.1, WP_002500882.1, HMPREF9980_RS02890, WP_002501537.1, WP_001829310.1, WP_002501108.1